EMBL GEMs Variovorax paradoxus EPS: Putative Transporters
Organism: Variovorax paradoxus EPS
5 reactions and 1 gene.
The model file names no subsystems; reactions are grouped by the subsystem or pathway that their identifiers have in BiGG, VMH, KEGG or MetaCyc, so a group may be only a fragment of its pathway.

1. D-galactarte transport via proton symport, reversible (GALCTt2r)
   D-Galactarate [extracellular space] + H+ [extracellular space] ⇌ D-Galactarate [cytosol] + H+ [cytosol]

2. D-glucarate transport via proton symport, reversible (GLCRt2r)
   D-Glucarate [extracellular space] + H+ [extracellular space] ⇌ D-Glucarate [cytosol] + H+ [cytosol]

3. 3-hydroxycinnamic acid transport via proton symport, reversible (HCINNMt2r)
   3-hydroxycinnamic acid [extracellular space] + H+ [extracellular space] ⇌ 3-hydroxycinnamic acid [cytosol] + H+ [cytosol]

4. 3-(3-hydroxyphenyl)propionate transport via proton symport, reversible (HPPPNt2r)
   3-(3-hydroxy-phenyl)propionate [extracellular space] + H+ [extracellular space] ⇌ 3-(3-hydroxy-phenyl)propionate [cytosol] + H+ [cytosol]

5. 3-phenylpropionate transport via proton symport, reversible (PPPNt2r)
   H+ [extracellular space] + Phenylpropanoate [extracellular space] ⇌ H+ [cytosol] + Phenylpropanoate [cytosol]
   Genes: WP_049794404.1